gallate degradation III (anaerobic) in an organism or community that the file does not name
Subsystem of Ectocarpus_Saccharina_orthofinder (natJimenez/eukaryo_methods), a genome-scale metabolic model of an organism or community that the file does not name. It holds 3 reactions and 5 genes.

1. phosphate acetyltransferase
   phosphate + acetyl-CoA ⇌ acetyl phosphate + CoA  (cytosol)
   Genes: (CBJ30345.1) or (CBN78852.1)

2. (S)-3-hydroxybutanoyl-CoA dehydrogenase
   (S)-3-hydroxybutanoyl-CoA ⇌ H2O + crotonyl-CoA  (cytosol)
   Genes: (CBN74616.1) or (CBJ27233.1)

3. butanoyl-CoA dehydrogenase
   a reduced electron-transfer flavoprotein + crotonyl-CoA → an oxidized electron-transfer flavoprotein + butanoyl-CoA + H+  (cytosol)
   Genes: CBN78251.1